Model Exported from COBRA Toolbox (emilpaulitz/PCM): MetaCyc:starch biosynthesis
Organism: an organism or community that the file does not name
12 reactions and 7 genes.

- Adenosine 5-triphosphate + H+, proton + Glucose 1-phosphate -> Diphosphate, Pyrophosphate + ADP-Glucose in the chloroplast. G1P adenylyltransferase (EC 2.7.7.27), encoded by ATCol_0_2G27390 and ATCol_0_5G46200.
- Adenosine 5-triphosphate + H+, proton + Glucose 1-phosphate -> Diphosphate, Pyrophosphate + ADP-Glucose in the chloroplast. G1P adenylyltransferase (EC 2.7.7.27), encoded by ATCol_0_5G26180 and ATCol_0_5G46200.
- Adenosine 5-triphosphate + H+, proton + Glucose 1-phosphate -> Diphosphate, Pyrophosphate + ADP-Glucose in the chloroplast. G1P adenylyltransferase (EC 2.7.7.27), encoded by ATCol_0_2G27390 and At1g05610.
- Adenosine 5-triphosphate + H+, proton + Glucose 1-phosphate -> Diphosphate, Pyrophosphate + ADP-Glucose in the chloroplast. G1P adenylyltransferase (EC 2.7.7.27), encoded by ATCol_0_5G26180 and At1g05610.
- Adenosine 5-triphosphate + H+, proton + Glucose 1-phosphate -> Diphosphate, Pyrophosphate + ADP-Glucose in the chloroplast. G1P adenylyltransferase (EC 2.7.7.27), encoded by ATCol_0_5G46200 and At1g27680.
- Adenosine 5-triphosphate + H+, proton + Glucose 1-phosphate -> Diphosphate, Pyrophosphate + ADP-Glucose in the chloroplast. G1P adenylyltransferase (EC 2.7.7.27), encoded by At1g05610 and At1g27680.
- beta-D-glucose 6-phosphate -> Glucose 1-phosphate in the chloroplast. Phosphoglucomutase (EC 5.4.2.2), encoded by ATCol_0_5G49490.
- Glucose 1-phosphate -> beta-D-glucose 6-phosphate in the chloroplast. Phosphoglucomutase (reversible) (EC 5.4.2.2), encoded by ATCol_0_5G49490.
- 2 H+, proton + Glucose 1-phosphate -> D-Glucose 6-phosphate in the chloroplast. alpha-D-glucose 1,6-phosphomutase (EC 5.4.2.2), encoded by ATCol_0_5G49490.
- D-Glucose 6-phosphate -> 2 H+, proton + Glucose 1-phosphate in the chloroplast. alpha-D-glucose 1,6-phosphomutase (reversible) (EC 5.4.2.2), encoded by ATCol_0_5G49490.
- alpha-D-Glucose 6-phosphate -> D-Fructose 6-phosphate in the chloroplast. alpha-D-Glucose 6-phosphate ketol-isomerase (EC 5.3.1.9), encoded by ATCol_0_4G35980.
- D-Fructose 6-phosphate -> alpha-D-Glucose 6-phosphate in the chloroplast. alpha-D-Glucose 6-phosphate ketol-isomerase (reversible) (EC 5.3.1.9), encoded by ATCol_0_4G35980.